Nucleotides and nucleic acids in an organism or community that the file does not name
Subsystem of SRR9222366.asm1 (Gibbons-Lab/2021_microbiome_course_data), a genome-scale metabolic model of an organism or community that the file does not name. It holds 11 reactions and 8 genes.
The model file names no subsystems; reactions are grouped by the subsystem or pathway that their identifiers have in BiGG, VMH, KEGG or MetaCyc, so a group may be only a fragment of its pathway.

reaction | equation | compartment | EC | gene rule | PMID
3  nucleotidase  guanosine 3  phosphate | Guanosine 3 phosphate + H2O <-> Guanosine + Phosphate | cytosol | 3.1.3.6 | k79_5393_72 or k79_6638_2 | -
Deoxycytidine kinase | ATP + Deoxycytidine -> ADP + DCMP + H+ | cytosol | 2.7.1.145, 2.7.1.213, 2.7.1.74 | k79_2913_4 or k79_5149_11 | -
Deoxyinosine kinase | ATP + Deoxyinosine -> ADP + DIMP C10H12N4O7P + H+ | cytosol | - | k79_5149_12 | -
NAD kinase  GTP | GTP + NAD+ -> GDP + H+ + NADP+ | cytosol | 2.7.1.23 | k79_8014_2 | -
NAD kinase  dATP | DATP + NAD+ -> DADP + H+ + NADP+ | cytosol | 2.7.1.23 | k79_8014_2 | -
NAD kinase  dGTP | DGTP + NAD+ -> DGDP + H+ + NADP+ | cytosol | 2.7.1.23 | k79_8014_2 | -
NAD kinase  dCTP | DCTP + NAD+ -> DCDP + H+ + NADP+ | cytosol | 2.7.1.23 | k79_8014_2 | -
NAD kinase  dTTP | DTTP + NAD+ -> DTDP + H+ + NADP+ | cytosol | 2.7.1.23 | k79_8014_2 | -
Phosphoribosylformylglycinamidine synthase | ATP + N2-Formyl-N1-(5-phospho-D-ribosyl)glycinamide + L-Glutamine + H2O -> ADP + 2-(Formamido)-N1-(5-phospho-D-ribosyl)acetamidine + L-Glutamate + 2 H+ + Phosphate | cytosol | 6.3.5.3 | k79_3862_2 | -
Phosphoribosylaminoimidazole synthetase | ATP + 2-(Formamido)-N1-(5-phospho-D-ribosyl)acetamidine -> ADP + 5-amino-1-(5-phospho-D-ribosyl)imidazole + H+ + Phosphate | cytosol | 6.3.3.1 | k79_3039_4 | -
Uricase | 2 H2O + O2 + Urate -> Allantoin + CO2 + Hydrogen peroxide | cytosol | 1.7.3.3 | - | -